Biopterin metabolism in Homo sapiens
Subsystem of blankName (saracardoso/Metabolic_Models), a genome-scale metabolic model of Homo sapiens. It holds 27 reactions and 12 genes.

reaction | equation | compartment | EC | gene rule | PMID
MAR04160 | GTP + H2O -> 6-[(1S,2R)-1,2-dihydroxy-3-triphosphooxypropyl]-7,8-dihydropterin + formate + H+ | cytosol | 3.5.4.16 | GCH1 | 10727395
MAR04163 | 6-[(1S,2R)-1,2-dihydroxy-3-triphosphooxypropyl]-7,8-dihydropterin -> 6-pyruvoyltetrahydropterin + triphosphate | cytosol | 4.2.3.12 | PTS | 7493990
MAR04165 | 6-pyruvoyltetrahydropterin + 2 H+ + 2 NADPH <-> 2 NADP+ + tetrahydrobiopterin | cytosol | 1.1.1.153 | SPR | -
MAR02119: L-Tryptophan, Tetrahydrobiopterin:Oxygen Oxidoreductase (5-Hydroxylating) | O2 + tetrahydrobiopterin + tryptophan -> 5-hydroxy-L-tryptophan + dihydrobiopterin + H2O | cytosol | 1.14.16.4 | TPH1 or TPH2 | - Closed in the default model.
MAR04523 | dihydrobiopterin + H+ + NADPH -> NADP+ + tetrahydrobiopterin | cytosol | 1.5.1.34 | QDPR | 7317032 Closed in the default model.
MAR08740 | 5-methyl-THF + dihydrobiopterin -> 5,10-methylene-THF + H+ + tetrahydrobiopterin | cytosol | - | - | -
MAR04166 | 6-pyruvoyltetrahydropterin + H+ + NADPH -> 6-lactoyl-5,6,7,8-tetrahydropterin + NADP+ | cytosol | 1.1.1.153, 1.1.1.220 | SPR | 1883349, 2511841 Closed in the default model.
MAR04167 | 6-lactoyl-5,6,7,8-tetrahydropterin + H+ + NADPH -> NADP+ + tetrahydrobiopterin | cytosol | 1.1.1.153 | SPR | 1883349 Closed in the default model.
MAR04816 | 6-[(1S,2R)-1,2-dihydroxy-3-triphosphooxypropyl]-7,8-dihydropterin + 3 H2O -> dihydroneopterin + 2 H+ + 3 Pi | cytosol | 3.1.3.1 | ALPL or ALPP or ALPG or ALPI | 1730777 Closed in the default model.
MAR04817 | 2,5-diamino-6-(5-triphosphoryl-3,4-trihydroxy-2-oxopentyl)-amino-4-oxopyrimidine <-> 6-[(1S,2R)-1,2-dihydroxy-3-triphosphooxypropyl]-7,8-dihydropterin + H2O | cytosol | 3.5.4.16 | GCH1 | 10727395
MAR04833 | 2,5-diaminopyrimidine nucleoside triphosphate + formate + H+ <-> formamidopyrimidine nucleoside triphosphate + H2O | cytosol | 3.5.4.16 | GCH1 | 10727395
MAR04162 | GTP + H2O -> 6-[(1S,2R)-1,2-dihydroxy-3-triphosphooxypropyl]-7,8-dihydropterin + formate + H+ | nucleus | 3.5.4.16 | GCH1 | 10727395
MAR04818 | 2,5-diamino-6-(5-triphosphoryl-3,4-trihydroxy-2-oxopentyl)-amino-4-oxopyrimidine <-> 6-[(1S,2R)-1,2-dihydroxy-3-triphosphooxypropyl]-7,8-dihydropterin + H2O | nucleus | 3.5.4.16 | GCH1 | 10727395
MAR08738 | 6-[(1S,2R)-1,2-dihydroxy-3-triphosphooxypropyl]-7,8-dihydropterin -> 6-pyruvoyltetrahydropterin + triphosphate | nucleus | 4.2.3.12 | PTS | -
MAR08739 | 6-pyruvoyltetrahydropterin + 2 H+ + 2 NADPH -> 2 NADP+ + tetrahydrobiopterin | nucleus | 1.1.1.153 | SPR | -
MAR04834 | 2,5-diaminopyrimidine nucleoside triphosphate + formate + H+ <-> formamidopyrimidine nucleoside triphosphate + H2O | nucleus | 3.5.4.16 | GCH1 | 10727395
MAR04169 | GTP + H2O -> formamidopyrimidine nucleoside triphosphate | cytosol | 3.5.4.16 | GCH1 | 10727395
MAR04170 | GTP + H2O -> formamidopyrimidine nucleoside triphosphate | nucleus | 3.5.4.16 | GCH1 | 10727395
MAR04539 | 4alpha-hydroxytetrahydrobiopterin <-> H2O + O2-4a-cyclic-tetrahydrobiopterin | cytosol | 4.2.1.96 | PCBD2 or PCBD1 | 10727395, 8921004, 10727395, 10727395, 10727395
MAR04541 | O2-4a-cyclic-tetrahydrobiopterin <-> quinonoid dihydrobiopterin | cytosol | 4.2.1.96 | PCBD2 or PCBD1 | -
MAR04543 | 4alpha-hydroxytetrahydrobiopterin <-> H2O + quinonoid dihydrobiopterin | cytosol | 4.2.1.96 | PCBD2 or PCBD1 | 1988938, 1355046, 10727395
MAR04540 | 4alpha-hydroxytetrahydrobiopterin <-> H2O + O2-4a-cyclic-tetrahydrobiopterin | nucleus | 4.2.1.96 | PCBD2 or PCBD1 | 10727395, 8921004, 10727395, 10727395, 10727395
MAR04542 | O2-4a-cyclic-tetrahydrobiopterin <-> quinonoid dihydrobiopterin | nucleus | 4.2.1.96 | PCBD2 or PCBD1 | 8921004
MAR04544 | 4alpha-hydroxytetrahydrobiopterin <-> H2O + quinonoid dihydrobiopterin | nucleus | 4.2.1.96 | PCBD2 or PCBD1 | 1988938, 1355046, 10727395
MAR04835 | 2,5-diamino-6-(5-triphosphoryl-3,4-trihydroxy-2-oxopentyl)-amino-4-oxopyrimidine <-> 2,5-diaminopyrimidine nucleoside triphosphate | cytosol | 3.5.4.16 | GCH1 | 10727395
MAR04836 | 2,5-diamino-6-(5-triphosphoryl-3,4-trihydroxy-2-oxopentyl)-amino-4-oxopyrimidine <-> 2,5-diaminopyrimidine nucleoside triphosphate | nucleus | 3.5.4.16 | GCH1 | 10727395
MAR08538 | 4alpha-hydroxytetrahydrobiopterin -> dihydrobiopterin + H2O | cytosol | 4.2.1.96 | PCBD2 or PCBD1 | -